One subsystem of Lactobacillus crispatus strain UMNLC18 (Tjmoutinho/Lactobacillus), a genome-scale metabolic model of Lactobacillus crispatus: 4 reactions and 2 genes.
The model file names no subsystems; reactions are grouped by the subsystem or pathway that their identifiers have in BiGG, VMH, KEGG or MetaCyc, so a group may be only a fragment of its pathway.

reaction | equation | compartment | EC | gene rule | PMID
Palmitoyl-CoA:retinol O-acyltransferase | Palmitoyl-CoA + Retinol ⇌ CoA + Retinol palmitate | cytosol | 2.3.1.76 | 47770__SBML_DOTRSBML_DOT__peg_._2032 | -
Acyl-CoA:retinol O-acyltransferase | Retinol + Acyl-CoA ⇌ CoA + H+ + Retinyl ester | cytosol | 2.3.1.76 | 47770__SBML_DOTRSBML_DOT__peg_._2032 | -
Retinol:NAD+ oxidoreductase | NAD + Retinol ⇌ NADH + H+ + Retinal | cytosol | 1.1.1.1, 1.1.1.105 | 47770__SBML_DOTRSBML_DOT__peg_._1251 | -
Palmitoyl-CoA:retinol O-acyltransferase | Palmitoyl-CoA + 11-cis-Retinol ⇌ CoA + 11-cis-Retinyl palmitate | cytosol | 2.3.1.76 | 47770__SBML_DOTRSBML_DOT__peg_._2032 | -

Genes: 47770__SBML_DOTRSBML_DOT__peg_._2032, 47770__SBML_DOTRSBML_DOT__peg_._1251

Subsystem: Retinol metabolism